One subsystem of 2420313.3 (emmamglass/PATHGENN), a genome-scale metabolic model of Enterococcus sp. FDAARGOS_553: 6 reactions and 8 genes.
The model file names no subsystems; reactions are grouped by the subsystem or pathway that their identifiers have in BiGG, VMH, KEGG or MetaCyc, so a group may be only a fragment of its pathway.
Gene identifiers with a prefix, such as rsc:RCFBP_11121, appear to be sequence matches in KEGG and can belong to other species.

reaction | equation | compartment | EC | gene rule | PMID
4-Carboxymuconolactone carboxy-lyase | 4-Carboxymuconolactone + H+ => 3-oxoadipate-enol-lactone + CO2 | cytosol | 4.1.1.44 | rsc:RCFBP_11121 or arf:AR1Y2_2158 or tey:GLW17_11455 | -
4-Carboxymethylbut-3-en-4-olide enol-lactonohydrolase | 3-oxoadipate-enol-lactone + H2O <=> 3-Oxoadipate + H+ | cytosol | 3.1.1.24 | pkc:PKB_4072 | -
Catechol:oxygen 2,3-oxidoreductase(decyclizing) | Catechol + O2 => 2-Hydroxymuconic semialdehyde + H+ | cytosol | 1.13.11.2 | ecas:ECBG_01523 or ecas:ECBG_02114 | -
2,3-dihydroxybenzenesulfonate 2,3-dioxygenase | 3-Sulfocatechol + H2O + O2 => 2-Hydroxymuconate + 2 H+ + Sulfite | cytosol | 1.13.11.2 | ecas:ECBG_01523 or ecas:ECBG_02114 | -
4-oxalocrotonate tautomerase | 2-Hydroxymuconate <=> 4-Oxalocrotonate | cytosol | 5.3.2.-, 5.3.2.6 | ecas:ECBG_00786 | -
2,5-Dihydro-5-oxofuran-2-acetate lyase (decyclizing) | cis,cis-Muconate + H+ <=> (+)-Muconolactone | cytosol | 5.5.1.1 | bge:BC1002_4686 | -

Subsystem: Benzoate degradation